Cardiolipin Biosynthesis CL(i-15:0/i-19:0/i-21:0/i-21:0) (PW554562)

Organism: Mus musculus
Category: Metabolic
Propagated by homology from PW496401

Description
Cardiolipin (CL) is an important component of the inner mitochondrial membrane where it constitutes about 20% of the total lipid composition. It is essential for the optimal function of numerous enzymes that are involved in mitochondrial energy metabolism (Wikipedia). Cardiolipin biosynthesis occurs mainly in the mitochondria, but there also exists an alternative synthesis route for CDP-diacylglycerol that takes place in the endoplasmic reticulum. This second route may supplement this pathway. All membrane-localized enzymes are coloured dark green in the image. First, dihydroxyacetone phosphate (or glycerone phosphate) from glycolysis is used by the cytosolic enzyme glycerol-3-phosphate dehydrogenase [NAD(+)] to synthesize sn-glycerol 3-phosphate. Second, the mitochondrial outer membrane enzyme glycerol-3-phosphate acyltransferase esterifies an acyl-group to the sn-1 position of sn-glycerol 3-phosphate to form 1-acyl-sn-glycerol 3-phosphate (lysophosphatidic acid or LPA). Third, the enzyme 1-acyl-sn-glycerol-3-phosphate acyltransferase converts LPA into phosphatidic acid (PA or 1,2-diacyl-sn-glycerol 3-phosphate) by esterifying an acyl-group to the sn-2 position of the glycerol backbone. PA is then transferred to the inner mitochondrial membrane to continue cardiolipin synthesis. Fourth, magnesium-dependent phosphatidate cytidylyltransferase catalyzes the conversion of PA into CDP-diacylglycerol. Fifth, CDP-diacylglycerol--glycerol-3-phosphate 3-phosphatidyltransferase synthesizes phosphatidylglycerophosphate (PGP). Sixth, phosphatidylglycerophosphatase and protein-tyrosine phosphatase dephosphorylates PGP to form phosphatidylglycerol (PG). Last, cardiolipin synthase catalyzes the synthesis of cardiolipin by transferring a phosphatidyl group from a second CDP-diacylglycerol to PG. It requires a divalent metal cation cofactor.

Proteins
Glycerol-3-phosphate dehydrogenase [NAD(+)], cytoplasmic (Gpd1, P13707); Glycerol-3-phosphate dehydrogenase [NAD(+)], cytoplasmic (Gpd1, Q5DTS5); 1-Acyl-sn-glycerol-3-phosphate acyltransferase epsilon (Agpat5, Q9D1E8); 1-acyl-sn-glycerol-3-phosphate acyltransferase epsilon (Agpat5, Q8CGN6); Phosphatidate cytidylyltransferase 2 (Cds2, Q99L43); Phosphatidate cytidylyltransferase 2 (Cds2, Q6NSU1); CDP-diacylglycerol--glycerol-3-phosphate 3-phosphatidyltransferase, mitochondrial (Pgs1, Q8BHF7); CDP-diacylglycerol--glycerol-3-phosphate 3-phosphatidyltransferase, mitochondrial (Pgs1, Q8R4R7); Phosphatidylglycerophosphatase and protein-tyrosine phosphatase 1 (Ptpmt1, Q66GT5); Phosphatidylglycerophosphatase and protein-tyrosine phosphatase 1 (Ptpmt1, Q9D622); Glycerol-3-phosphate acyltransferase; Cardiolipin synthase

Genes in the diagram
Gpam, Crls1

Metabolites
CDP-DG(i-15:0/i-19:0); CDP-DG(i-21:0/i-21:0); Coenzyme A; Cytidine monophosphate; Cytidine triphosphate; Dihydroxyacetone phosphate; Glycerol 3-phosphate; Hydrogen Ion; Isononadecanoyl-CoA; Isopentadecanoyl-CoA; LysoPA(i-15:0/0:0); NAD; NADH; PG(16:0/16:0); Phosphate; Pyrophosphate; Water

Reactions among these elements
1. Dihydroxyacetone phosphate + NADH => Glycerol 3-phosphate + NAD; enzyme: Glycerol-3-phosphate dehydrogenase [NAD(+)], cytoplasmic (Gpd1)
2. Isopentadecanoyl-CoA + Glycerol 3-phosphate => Coenzyme A + LysoPA(i-15:0/0:0); enzyme: Glycerol-3-phosphate acyltransferase